S81_minglc_871_04-11-2021 (andreas-wagner-uzh/community-assembly-2022): Caffeine metabolism
Organism: an organism or community that the file does not name
6 reactions.
The model file names no subsystems; reactions are grouped by the subsystem or pathway that their identifiers have in BiGG, VMH, KEGG or MetaCyc, so a group may be only a fragment of its pathway.

1. rxn07762 (R07972)
   NADPH + O2 + H+ + Caffeine → H2O + NADP + Formaldehyde + Theophylline  (cytosol)

2. rxn07764 (R07974)
   NADPH + O2 + H+ + Theophylline → H2O + NADP + Formaldehyde + 3-Methylxanthine  (cytosol)

3. rxn07763 (R07973)
   NADH + O2 + H+ + Theophylline → H2O + NAD + Formaldehyde + 3-Methylxanthine  (cytosol)

4. rxn07747 (R07957)
   NADH + O2 + H+ + Paraxanthine → H2O + NAD + Formaldehyde + 7-Methylxanthine  (cytosol)

5. 7-methylxanthosine ribohydrolase (R07918)
   H2O + 7-Methylxanthosine → H+ + rib-D + 7-Methylxanthine  (cytosol)

6. rxn07753 (R07963)
   NADH + O2 + H+ + Theobromine → H2O + NAD + Formaldehyde + 3-Methylxanthine  (cytosol)